MetaCyc:adenosine ribonucleotides de novo biosynthesis in Arabidopsis thaliana
Subsystem of Model Exported from COBRA Toolbox (emilpaulitz/PCM), a genome-scale metabolic model of Arabidopsis thaliana. It holds 3 reactions and 2 genes.

1. IMP_L-Aspartate ligase (IMPAL_h), EC 6.3.4.4
   Guanosine triphosphate + Aspartate + Inosine 5-Monophosphate -> Orthophosphate + Guanosine diphosphate + 2 H+, proton + adenylo-succinate  (chloroplast)
   Genes: Lj1g3v4287690.1

2. N6-(1,2-dicarboxyethyl)AMP AMP-lyase (fumarate-forming) (R01083), EC 4.3.2.2
   adenylo-succinate -> Adenosine 5-monophosphate + Fumarate  (chloroplast)

3. ATP:AMP phosphotransferase (R00127), EC 2.7.4.3
   Adenosine 5-triphosphate + Adenosine 5-monophosphate <-> 2 Adenosine 5-diphosphate  (chloroplast)
   Genes: Lj5g3v2133680.1